One subsystem of AGORA2 Acinetobacter pittii ANC 4052, a genome-scale metabolic model of Acinetobacter pittii ANC 4052, version 2.01: 22 reactions and 29 genes.

1. homoserine O-trans-acetylase, EC 2.3.1.31
   Acetyl-CoA + L-homoserine <=> O-Acetyl-L-homoserine + CoA  (cytosol)
   Genes: 1217689.3.1349.peg
   MetaNetX MNXR3046

2. O-acetylhomoserine (thiol)-lyase, EC 2.5.1.49
   O-Acetyl-L-homoserine + Hydrogen sulfide => Acetate + H+ + L-homocysteine  (cytosol)
   Genes: 1217689.3.2458.peg or 1217689.3.598.peg
   MetaNetX MNXR30666

3. O-Acetyl-L-homoserine acetate-lyase, EC 2.5.1.49
   O-Acetyl-L-homoserine + Reduced thioredoxin + thiosulfate(2-) <=> Acetate + H+ + L-homocysteine + Sulfite + Oxidized thioredoxin  (cytosol)
   Genes: 1217689.3.peg.2458 or 1217689.3.peg.598
   MetaNetX MNXR93985

4. cysteine synthase (Thiosulfate), EC 2.5.1.47
   O-Acetyl-L-serine + Reduced thioredoxin + thiosulfate(2-) <=> Acetate + L-cysteine + H+ + Sulfite + Oxidized thioredoxin  (cytosol)
   Genes: 1217689.3.peg.1074 or 1217689.3.peg.1446
   MetaNetX MNXR82091

5. Cysteine Desulfhydrase, EC 4.4.1.1
   L-cysteine + H2O => Hydrogen sulfide + Ammonium + Pyruvate  (cytosol)
   Genes: g.31207.CDS.10
   MetaNetX MNXR82085

6. cysteine synthase, EC 2.5.1.47
   O-Acetyl-L-serine + Hydrogen sulfide => Acetate + L-cysteine + H+  (cytosol)
   Genes: 1217689.3.1074_5.peg or 1217689.3.1446_7.peg
   MetaNetX MNXR30965

7. O-succinylhomoserine lyase (H2S), irreversible, EC 4.2.99.9
   Hydrogen sulfide + O-Succinyl-L-homoserine => H+ + L-homocysteine + Succinate  (cytosol)
   Genes: g.31207.CDS.726 or g.31207.CDS.2880
   MetaNetX MNXR32404

8. Adenosylhomocysteinase, EC 3.3.1.1
   S-Adenosyl-L-homocysteine + H2O <=> Adenosine + L-homocysteine  (cytosol)
   Genes: g.31207.CDS.3327 or g.31207.CDS.508
   MetaNetX MNXR578

9. Cystathionine Beta-Synthase, EC 4.2.1.22
   L-homocysteine + L-serine => L-cystathionine + H2O  (cytosol)
   Genes: 1217689.3.1074_5.peg or 1217689.3.1446_7.peg
   Rhea 10115; KEGG R01290; MetaNetX MNXR97019

10. cystathionine b-lyase, EC 4.4.1.8
   L-cystathionine + H2O => L-homocysteine + Ammonium + Pyruvate  (cytosol)
   Genes: 1217689.3.457_18.peg
   MetaNetX MNXR93712

11. homocysteine S-methyltransferase, EC 2.1.1.10
   S-Adenosyl-L-methionine + L-homocysteine => S-Adenosyl-L-homocysteine + H+ + L-methionine  (cytosol)
   Genes: 1217689.3.1743.peg
   MetaNetX MNXR2929

12. Methyltransferase, EC 2.1.1.-
   5 Methyltetrahydropteroyltri L glutamate + S-Adenosyl-L-homocysteine + H+ <=> S-Adenosyl-L-methionine + Tetrahydropteroyltri L glutamate  (cytosol)
   Genes: g.31207.CDS.1579
   MetaNetX MNXR29256

13. S-adenosylhomocysteine nucleosidase reversible, EC 3.2.2.9
   S-Adenosyl-L-homocysteine + H2O <=> Adenine + S-Ribosyl-L-homocysteine  (cytosol)
   Genes: (g.31207.CDS.1316 or g.31207.CDS.1863) and (g.31207.CDS.1863 or g.31207.CDS.1316)
   MetaNetX MNXR579

14. Methionine Adenosyltransferase, EC 2.5.1.6
   ATP + H2O + L-methionine => S-Adenosyl-L-methionine + phosphate + Diphosphate  (cytosol)
   Genes: g.31207.CDS.2739
   Rhea 21083; KEGG R00177; MetaNetX MNXR101407

15. L-methionine-S-oxide reductase, reversible, EC 1.8.4.13, 1.8.4.14
   L-Methionine Sulfoxide + Reduced thioredoxin <=> H2O + L-methionine + Oxidized thioredoxin  (cytosol)
   Genes: g.31207.CDS.1679
   MetaNetX MNXR83306

16. Homocysteine Methyltransferase, EC 2.1.1.10
   L-homocysteine + S-Methyl-L-methionine => H+ + 2 L-methionine  (cytosol)
   Genes: g.31207.CDS.1825
   MetaNetX MNXR2930

17. Methionine Synthase, EC 2.1.1.13
   5-Methyltetrahydrofolate + L-homocysteine => H+ + L-methionine + 5,6,7,8-Tetrahydrofolate  (cytosol)
   Genes: 1217689.3.1798.peg
   Rhea 11175; KEGG R00946; MetaNetX MNXR101481

18. 3-Mercaptolactate:NAD+ Oxidoreductase, EC 1.1.1.27
   3-Mercaptolactate + NAD+ <=> H+ + 3-mercaptopyruvate + NADH  (cytosol)
   Genes: g.31207.CDS.1747
   MetaNetX MNXR69411

19. 3-Mercaptopyruvate Sulfurtransferase, EC 2.8.1.2
   hydrogen cyanide + 3-mercaptopyruvate => H+ + Pyruvate + thiocyanate  (cytosol)
   Genes: g.31207.CDS.2285
   KEGG R03106; MetaNetX MNXR101422

20. RE3009C
   Phosphoadenosine phosphosulfate + Reduced thioredoxin => 2 H+ + adenosine 3,5-bismonophosphate(4-) + Sulfite + Oxidized thioredoxin  (cytosol)
   Genes: g.31207.CDS.457 and g.31207.CDS.457
   MetaNetX MNXR83571

21. Serine acetyltransferase (EC 2.3.1.30)
   Acetyl-CoA + L-serine => O-Acetyl-L-serine + CoA  (cytosol)
   Genes: 1217689.3.2212_1.peg or 1217689.3.2267_1.peg
   MetaNetX MNXR4808

22. L-Serine Ammonia-Lyase Ec:4.3.1.17
   L-serine => Ammonium + Pyruvate  (cytosol)
   Genes: g.31207.CDS.2823
   MetaNetX MNXR84190

Subsystem: Methionine and cysteine metabolism